# Cardiolipin Biosynthesis CL(18:0/22:5(4Z,7Z,10Z,13Z,16Z)/14:0/20:5(5Z,8Z,11Z,14Z,17Z)) (SMP0651205)

Organism: Rattus norvegicus
Category: Metabolite Pathway / Metabolic
Propagated by homology from S

## Description
Cardiolipin (CL) is an important component of the inner mitochondrial membrane where it constitutes about 20% of the total lipid composition. It is essential for the optimal function of numerous enzymes that are involved in mitochondrial energy metabolism (Wikipedia). Cardiolipin biosynthesis occurs mainly in the mitochondria, but there also exists an alternative synthesis route for CDP-diacylglycerol that takes place in the endoplasmic reticulum. This second route may supplement this pathway. All membrane-localized enzymes are coloured dark green in the image. First, dihydroxyacetone phosphate (or glycerone phosphate) from glycolysis is used by the cytosolic enzyme glycerol-3-phosphate dehydrogenase [NAD(+)] to synthesize sn-glycerol 3-phosphate. Second, the mitochondrial outer membrane enzyme glycerol-3-phosphate acyltransferase esterifies an acyl-group to the sn-1 position of sn-glycerol 3-phosphate to form 1-acyl-sn-glycerol 3-phosphate (lysophosphatidic acid or LPA). Third, the enzyme 1-acyl-sn-glycerol-3-phosphate acyltransferase converts LPA into phosphatidic acid (PA or 1,2-diacyl-sn-glycerol 3-phosphate) by esterifying an acyl-group to the sn-2 position of the glycerol backbone. PA is then transferred to the inner mitochondrial membrane to continue cardiolipin synthesis. Fourth, magnesium-dependent phosphatidate cytidylyltransferase catalyzes the conversion of PA into CDP-diacylglycerol. Fifth, CDP-diacylglycerol--glycerol-3-phosphate 3-phosphatidyltransferase synthesizes phosphatidylglycerophosphate (PGP). Sixth, phosphatidylglycerophosphatase and protein-tyrosine phosphatase dephosphorylates PGP to form phosphatidylglycerol (PG). Last, cardiolipin synthase catalyzes the synthesis of cardiolipin by transferring a phosphatidyl group from a second CDP-diacylglycerol to PG. It requires a divalent metal cation cofactor.

## References
PMID 15057822, PMID 22673903, PMID 15489334, PMID 15632090